Pyruvate metabolism in Methanococcus maripaludis X1
Subsystem of Path2Models BMID000000141136, a genome-scale metabolic model of Methanococcus maripaludis X1. It holds 28 reactions and 41 genes.
The model assigns no subsystems; reactions are grouped by the KEGG pathway of their KEGG reaction, so a group may be only a fragment of its pathway. Arrows are two-way because the pipeline did not curate directions.

- CoA + acetoacetyl-CoA(4-) ⇌ 2 acetyl-CoA(4-) in the intracellular. Acetyl-CoA:acetyl-CoA C-acetyltransferase (EC 2.3.1.16, 2.3.1.9), encoded by GYY_RS06725. KEGG R00238.
- H(+) + CO(2) + reduced ferredoxin + acetyl-CoA(4-) ⇌ CoA + oxidized ferredoxin + pyruvate in the intracellular. pyruvate:ferredoxin 2-oxidoreductase (CoA-acetylating) (EC 1.2.7.-, 1.2.7.1), encoded by porB or porA or porD or GYY_RS08210 or GYY_RS07345 or MetaCyc_GH1C_1665_MONOMER or MetaCyc_GH1C_1667_MONOMER. KEGG R01196.
- pyruvate + ATP ⇌ H(+) + ADP + phosphoenolpyruvate in the intracellular. ATP:pyruvate 2-O-phosphotransferase (EC 2.7.1.40), encoded by pyk or GYY_RS01500 or ppsA or MetaCyc_GH1C_1771_MONOMER. KEGG R00200.
- H2O + pyruvate + ATP ⇌ 2 H(+) + AMP + phosphoenolpyruvate + phosphate in the intracellular. ATP:pyruvate,water phosphotransferase (EC 2.7.9.2), encoded by ppsA or pyk or MetaCyc_GH1C_1256_MONOMER. KEGG R00199.
- pyruvate + ribonucleoside triphosphate ⇌ ribonucleoside diphosphate + phosphoenolpyruvate in the intracellular. NTP:pyruvate O2-phosphotransferase (EC 2.7.1.40), encoded by pyk or ppsA. KEGG R02320.
- CO(2) + ADP + phosphoenolpyruvate ⇌ ATP + oxaloacetate in the intracellular. ATP:oxaloacetate carboxy-lyase (transphosphorylating;phosphoenolpyruvate-forming) (EC 4.1.1.49), no gene assigned. KEGG R00341.
- H(+) + NADH(2-) + oxaloacetate ⇌ NAD(+) + (S)-malate in the intracellular. (S)-malate:NAD+ oxidoreductase (EC 1.1.1.299, 1.1.1.37, 1.1.1.38), encoded by GYY_RS03240 or MetaCyc_GH1C_658_MONOMER. KEGG R00342.
- H2O + fumarate(2-) ⇌ (S)-malate in the intracellular. (S)-malate hydro-lyase (fumarate-forming) (EC 4.2.1.2), encoded by GYY_RS00735 or GYY_RS08425 or MetaCyc_GH1C_145_MONOMER. KEGG R01082.
- H(+) + oxaloacetate + NADPH ⇌ NADP(+) + (S)-malate in the intracellular. (S)-malate:NADP+ oxidoreductase (EC 1.1.1.299, 1.1.1.82), encoded by GYY_RS03240. KEGG R00343.
- CO(2) + pyruvate + NADPH ⇌ NADP(+) + (S)-malate in the intracellular. (S)-Malate:NADP+ oxidoreductase(oxaloacetate-decarboxylating) (EC 1.1.1.38, 1.1.1.39, 1.1.1.40, 4.1.1.3), no gene assigned. KEGG R00216.
- NAD(+) + (S)-malate ⇌ NADH(2-) + CO(2) + pyruvate in the intracellular. (S)-malate:NAD+ oxidoreductase (decarboxylating) (EC 1.1.1.38, 1.1.1.39, 1.1.1.40, 4.1.1.3), no gene assigned. KEGG R00214.
- H(+) + H(+) + pyruvate + Thiamine diphosphate ⇌ CO(2) + 2-Hydroxyethyl-ThPP in the intracellular. pyruvate:thiamin diphosphate acetaldehydetransferase (decarboxylating) (EC 1.2.4.1, 2.2.1.6, 4.1.1.1), encoded by GYY_RS00800 or ilvN or GYY_RS03215 or GYY_RS07345 or porB or porA or porD or GYY_RS08210. KEGG R00014.
- H(+) + [Dihydrolipoyllysine-residue acetyltransferase] S-acetyldihydrolipoyllysine + Thiamine diphosphate ⇌ 2-Hydroxyethyl-ThPP + Enzyme N6-(lipoyl)lysine in the intracellular. R03270 (EC 1.2.4.1), encoded by GYY_RS07345 or porB or porA or porD or GYY_RS08210. KEGG R03270.
- H(+) + NADH(2-) + Enzyme N6-(lipoyl)lysine ⇌ dihydrolipoylprotein + NAD(+) in the intracellular. enzyme N6-(dihydrolipoyl)lysine:NAD+ oxidoreductase (EC 1.8.1.4), encoded by GYY_RS07345 or GYY_RS00030 or GYY_RS01610 or GYY_RS01615 or GYY_RS07245 or GYY_RS07250 or GYY_RS09165 or porB or porA or porD or GYY_RS08210. KEGG R07618.
- dihydrolipoylprotein + acetyl-CoA(4-) ⇌ CoA + [Dihydrolipoyllysine-residue acetyltransferase] S-acetyldihydrolipoyllysine in the intracellular. acetyl-CoA:enzyme N6-(dihydrolipoyl)lysine S-acetyltransferase (EC 2.3.1.12), encoded by GYY_RS07345 or porB or porA or porD or GYY_RS08210. KEGG R02569.
- H2O + acetaldehyde + NAD(+) ⇌ 2 H(+) + NADH(2-) + acetate in the intracellular. Acetaldehyde:NAD+ oxidoreductase (EC 1.17.1.4, 1.2.1.18, 1.2.1.19, 1.2.1.21, 1.2.1.22, 1.2.1.24, 1.2.1.28, 1.2.1.3, 1.2.1.31, 1.2.1.32, 1.2.1.36, 1.2.1.39, 1.2.1.41, 1.2.1.46, 1.2.1.47, 1.2.1.48, 1.2.1.5, 1.2.1.69, 1.2.1.8, 1.5.1.12), encoded by MetaCyc_GH1C_1583_MONOMER or MetaCyc_GH1C_1647_MONOMER. KEGG R00710.
- H(+) + acetate + ATP ⇌ diphosphate(3-) + acetyl AMP in the intracellular. ATP:acetate adenylyltransferase (EC 6.2.1.1), encoded by acs or GYY_RS07035. KEGG R00316.
- H(+) + AMP + acetyl-CoA(4-) ⇌ CoA + acetyl AMP in the intracellular. acetyl adenylate:CoA acetyltransferase (EC 6.2.1.1), encoded by acs or GYY_RS07035. KEGG R00236.
- CoA + acetate + ATP ⇌ acetyl-CoA(4-) + ADP + phosphate in the intracellular. Acetate:CoA ligase (ADP-forming) (EC 6.2.1.13), encoded by acs or GYY_RS07035 or MetaCyc_GH1C_162_MONOMER. KEGG R00229.
- H2O + acetyl-CoA(4-) + 3-methyl-2-oxobutanoate ⇌ H(+) + CoA + (2S)-2-isopropylmalate(2-) in the intracellular. acetyl-CoA:3-methyl-2-oxobutanoate C-acetyltransferase (thioester-hydrolysing, carboxymethyl-forming) (EC 2.3.3.13, 4.1.3.12), encoded by GYY_RS06005 or MetaCyc_GH1C_1228_MONOMER. KEGG R01213.
- H2O + 2-oxoglutarate + acetyl-CoA(4-) ⇌ H(+) + (2R)-homocitrate + CoA in the intracellular. acetyl-CoA:2-oxoglutarate C-acetyltransferase (thioester-hydrolysing, carboxymethyl forming) (EC 2.3.3.14, 4.1.3.21), encoded by GYY_RS00855. KEGG R00271.
- CoA + pyruvate ⇌ acetyl-CoA(4-) + formate in the intracellular. Acetyl-CoA:formate C-acetyltransferase (EC 1.97.1.4, 2.3.1.54), encoded by GYY_RS07345 or porB or porA or porD or GYY_RS08210. KEGG R00212.
- CoA + acetyl phosphate(2-) ⇌ acetyl-CoA(4-) + phosphate in the intracellular. acetyl-CoA:phosphate acetyltransferase (EC 2.3.1.8), no gene assigned. KEGG R00230.
- H(+) + NADH(2-) + acetyl-CoA(4-) ⇌ CoA + acetaldehyde + NAD(+) in the intracellular. acetaldehyde:NAD+ oxidoreductase (CoA-acetylating) (EC 1.2.1.10), encoded by MetaCyc_GH1C_1583_MONOMER or MetaCyc_GH1C_1647_MONOMER. KEGG R00228.
- acetyl phosphate(2-) + ADP ⇌ acetate + ATP in the intracellular. ATP:acetate phosphotransferase (EC 2.7.2.1, 2.7.2.15), encoded by MetaCyc_GH1C_138_MONOMER. KEGG R00315.
- H(+) + oxaloacetate ⇌ CO(2) + pyruvate in the intracellular. oxaloacetate carboxy-lyase (pyruvate-forming) (EC 1.1.1.38, 1.1.1.40, 4.1.1.-, 4.1.1.3), encoded by oadA. KEGG R00217, R00219.
- pyruvate + ATP + bicarbonate ⇌ H(+) + oxaloacetate + ADP + phosphate in the intracellular. Pyruvate:carbon-dioxide ligase (ADP-forming) (EC 6.4.1.1), encoded by oadA or MetaCyc_GH1C_362_MONOMER or MetaCyc_GH1C_363_MONOMER. KEGG R00344.
- succinate(2-) + Ubiquinone ⇌ Ubiquinol + fumarate(2-) in the intracellular. Succinate:ubiquinone oxidoreductase (EC 1.3.5.1), encoded by tfrB or tfrA. KEGG R02164.

Genes: pyk, GYY_RS01500, ppsA, MetaCyc_GH1C_1771_MONOMER, GYY_RS07345, GYY_RS00030, GYY_RS01610, GYY_RS01615, GYY_RS07245, GYY_RS07250, GYY_RS09165, porB, porA, porD, GYY_RS08210, MetaCyc_GH1C_1665_MONOMER, MetaCyc_GH1C_1667_MONOMER, GYY_RS00735, GYY_RS08425, MetaCyc_GH1C_145_MONOMER, GYY_RS03240, MetaCyc_GH1C_658_MONOMER, oadA, MetaCyc_GH1C_362_MONOMER, MetaCyc_GH1C_363_MONOMER, GYY_RS06725, GYY_RS06005, MetaCyc_GH1C_1228_MONOMER, GYY_RS00855, MetaCyc_GH1C_1256_MONOMER, acs, GYY_RS07035, GYY_RS00800, ilvN, GYY_RS03215, MetaCyc_GH1C_162_MONOMER, tfrB, tfrA, MetaCyc_GH1C_138_MONOMER, MetaCyc_GH1C_1583_MONOMER, MetaCyc_GH1C_1647_MONOMER